SRR9275512.asm1 (Gibbons-Lab/2021_microbiome_course_data): Amino acids and related molecules
Organism: an organism or community that the file does not name
13 reactions and 9 genes.
The model file names no subsystems; reactions are grouped by the subsystem or pathway that their identifiers have in BiGG, VMH, KEGG or MetaCyc, so a group may be only a fragment of its pathway.

1. Acetylornithine deacetylase (ACODA_1), EC 3.5.1.14, 3.5.1.16
   N2-Acetyl-L-ornithine + H2O -> Acetate + L Ornithine  (cytosol)
   Genes: k141_31_290
   Rhea 15941, 15942; KEGG R00669; MetaNetX MNXR95377

2. Ornithine carbamoyltransferase (OCBT_1), EC 2.1.3.3
   Carbamoyl phosphate + L Ornithine <-> L-Citrulline + H+ + Phosphate  (cytosol)
   Genes: k141_39_198
   Rhea 19513, 19514; KEGG R01398; MetaNetX MNXR102137

3. Ornithine transacetylase (ORNTAC_1), EC 2.3.1.35
   N2-Acetyl-L-ornithine + L-Glutamate <-> N-Acetyl-L-glutamate + L Ornithine  (cytosol)
   Genes: k141_39_201
   Rhea 15349, 15350; KEGG R02282; MetaNetX MNXR102221

4. Dihydroxy acid dehydratase  2 3 dihydroxy 3 methylpentanoate (DHAD3)
   (R)-2,3-Dihydroxy-3-methylpentanoate -> R 2 Oxo 3 methylpentanoate + H2O  (cytosol)
   Genes: k141_23_85
   MetaNetX MNXR97360

5. Isoleucine dehydrogenase (ILEDHr), EC 1.4.1.20, 1.4.1.9
   H2O + L-Isoleucine + Nicotinamide adenine dinucleotide <-> R 2 Oxo 3 methylpentanoate + H+ + Nicotinamide adenine dinucleotide - reduced + Ammonium  (cytosol)
   MetaNetX MNXR100816

6. Imidazole glycerol 3 phosphate synthase (IG3PS_1), EC 2.4.2.-, 4.1.3.-
   L-Glutamine + 5-[(5-phospho-1-deoxyribulos-1-ylamino)methylideneamino]-1-(5-phosphoribosyl)imidazole-4-carboxamide -> 5-Amino-1-(5-Phospho-D-ribosyl)imidazole-4-carboxamide + D-erythro-1-(Imidazol-4-yl)glycerol 3-phosphate + L-Glutamate + H+  (cytosol)
   Genes: k141_43_176 or (k141_26_79 and k141_43_176)
   Rhea 24793, 24794; KEGG R04558; MetaNetX MNXR100811

7. Imidazoleglycerol phosphate dehydratase (IGPDH_1), EC 4.2.1.19
   D-erythro-1-(Imidazol-4-yl)glycerol 3-phosphate -> H2O + 3-(Imidazol-4-yl)-2-oxopropyl phosphate  (cytosol)
   Genes: k141_26_77
   Rhea 11040, 11041; KEGG R03457; MetaNetX MNXR100813

8. L methionine R oxide reductase  trdrd (METSR_R1)
   L methionine R oxide + Reduced thioredoxin -> H2O + L-Methionine + Oxidized thioredoxin  (cytosol)
   MetaNetX MNXR101485

9. L methionine S oxide reductase  trdrd (METSR_S1), EC 1.8.4.13, 1.8.4.14
   L Methionine S oxide + Reduced thioredoxin -> H2O + L-Methionine + Oxidized thioredoxin  (cytosol)
   KEGG R02025; MetaNetX MNXR101484

10. Phosphoribosyl AMP cyclohydrolase (PRAMPC_1), EC 3.5.4.19
   H2O + 1-(5-Phosphoribosyl)-AMP -> 1-(5-Phosphoribosyl)-5-[(5-phosphoribosylamino)methylideneamino]imidazole-4-carboxamide  (cytosol)
   Genes: k141_43_177
   Rhea 20049, 20050; KEGG R04037; MetaNetX MNXR103154

11. Sulfinoalanine decarboxylase (SALADC2), EC 4.1.1.15, 4.1.1.29
   L-Cysteate + H+ -> CO2 + Taurine  (cytosol)
   Rhea 25221, 25222; KEGG R01682; MetaNetX MNXR101032

12. O succinylhomoserine lyase  methanethiol (SHSL3), EC 4.2.99.9
   Methanethiol + O-Succinyl-L-homoserine -> H+ + L-Methionine + Succinate  (cytosol)
   Genes: k141_31_23
   MetaNetX MNXR104383

13. Tryptophanase  L cysteine (TRPAS1), EC 4.4.1.1, 4.4.1.28, 4.4.1.8
   L-Cysteine + H2O -> Hydrogen sulfide + Ammonium + Pyruvate  (cytosol)
   Genes: k141_31_23
   Rhea 24931, 24932; KEGG R00782; MetaNetX MNXR96994

Genes: k141_31_290, k141_23_85, k141_43_176, k141_26_79, k141_26_77, k141_39_198, k141_39_201, k141_43_177, k141_31_23